One subsystem of Path2Models BMID000000142127, a genome-scale metabolic model of Tetrapisispora blattae (strain ATCC 34711 / CBS 6284 / DSM 70876 / NBRC 10599 / NRRL Y-10934 / UCD 77-7): 28 reactions and 21 genes.
The model assigns no subsystems; reactions are grouped by the KEGG pathway of their KEGG reaction, so a group may be only a fragment of its pathway. Arrows are two-way because the pipeline did not curate directions.

1. L-serine hydro-lyase (adding homocysteine; L-cystathionine-forming), EC 4.2.1.22
   H2O + L-cystathionine dizwitterion <=> homocysteine zwitterion + L-serine  (intracellular)
   Genes: CYS4 [TBLA_0E01580]

2. 5-Methyltetrahydropteroyltri-L-glutamate:L-homocysteine S-methyltransferase, EC 2.1.1.14
   homocysteine zwitterion + 5-methyltetrahydropteroyltri-L-glutamate(4-) <=> tetrahydropteroyltri-L-glutamate(4-) + L-methionine zwitterion  (intracellular)
   Genes: MET6 [TBLA_0I00500] or TBLA0B03260 [TBLA_0B03260]

3. L-methionine:oxidized-thioredoxin S-oxidoreductase, EC 1.8.4.13, 1.8.4.14, 1.8.4.5
   thioredoxin + L-methionine S-oxide <=> thioredoxin disulfide + H2O + L-methionine zwitterion  (intracellular)
   Genes: TBLA0A10200 [TBLA_0A10200]

4. ATP:L-methionine S-adenosyltransferase, EC 2.5.1.6
   H2O + ATP + L-methionine zwitterion <=> diphosphate(3-) + S-adenosyl-L-methionine + phosphate  (intracellular)
   Genes: TBLA0B00450 [TBLA_0B00450]

5. S-adenosyl-L-methionine carboxy-lyase [(5-deoxy-5-adenosyl)(3-aminopropyl)methylsulfonium-forming], EC 4.1.1.50
   H(+) + S-adenosyl-L-methionine <=> CO(2) + S-adenosylmethioninaminium  (intracellular)
   Genes: SPE2 [TBLA_0B02710]

6. S-adenosylmethioninamine:putrescine 3-aminopropyltransferase, EC 2.5.1.16
   H(+) + spermidine(3+) + 5'-S-methyl-5'-thioadenosine <=> putrescine + S-adenosylmethioninaminium  (intracellular)
   Genes: SPE3 [TBLA_0H01540]

7. S-adenosylmethioninamine:spermidine 3-aminopropyltransferase, EC 2.5.1.16, 2.5.1.22
   H(+) + 5'-S-methyl-5'-thioadenosine + spermine(4+) <=> spermidine(3+) + S-adenosylmethioninaminium  (intracellular)
   Genes: SPE3 [TBLA_0H01540]

8. S-Adenosyl-L-methionine:L-homocysteine S-methyltransferase, EC 2.1.1.-, 2.1.1.10
   H(+) + S-adenosyl-L-homocysteine + L-methionine zwitterion <=> homocysteine zwitterion + S-adenosyl-L-methionine  (intracellular)
   Genes: TBLA0B03260 [TBLA_0B03260] or MET6 [TBLA_0I00500]

9. S-Adenosyl-L-homocysteine hydrolase, EC 3.3.1.1
   S-adenosyl-L-homocysteine + H2O <=> homocysteine zwitterion + adenosine  (intracellular)
   Genes: SAH1 [TBLA_0E00360]

10. 5-Methyltetrahydrofolate:L-homocysteine S-methyltransferase, EC 2.1.1.13, 2.1.1.14
   L-methionine zwitterion + (6S)-5,6,7,8-tetrahydrofolate <=> homocysteine zwitterion + 5-methyltetrahydrofolate(2-)  (intracellular)
   Genes: TBLA0B03260 [TBLA_0B03260] or MET6 [TBLA_0I00500]

11. Trimethylaminoacetate:L-homosysteine S-methyltransferase, EC 2.1.1.5
   homocysteine zwitterion + betaine <=> N,N-dimethylglycine zwitterion + L-methionine zwitterion  (intracellular)
   Genes: TBLA0B03260 [TBLA_0B03260] or MET6 [TBLA_0I00500]

12. ATP:L-aspartate 4-phosphotransferase, EC 2.7.2.4
   ATP + L-aspartate(1-) <=> 4-phosphonato-L-aspartic acid(2-) + ADP  (intracellular)
   Genes: HOM3 [TBLA_0D04180]

13. L-Aspartate-4-semialdehyde:NADP+ oxidoreductase (phosphorylating), EC 1.2.1.11
   H(+) + 4-phosphonato-L-aspartic acid(2-) + NADPH <=> L-aspartate 4-semialdehyde + NADP(+) + phosphate  (intracellular)
   Genes: HOM2 [TBLA_0H01200]

14. L-Homoserine:NAD+ oxidoreductase, EC 1.1.1.3
   H(+) + NADH(2-) + L-aspartate 4-semialdehyde <=> L-homoserine zwitterion + NAD(+)  (intracellular)
   Genes: HOM6 [TBLA_0E04890]

15. L-homoserine:NADP+ oxidoreductase, EC 1.1.1.3
   H(+) + L-aspartate 4-semialdehyde + NADPH <=> L-homoserine zwitterion + NADP(+)  (intracellular)
   Genes: HOM6 [TBLA_0E04890]

16. Acetyl-CoA:L-homoserine O-acetyltransferase, EC 2.3.1.31
   CoA + O-acetyl-L-homoserine zwitterion <=> acetyl-CoA(4-) + L-homoserine zwitterion  (intracellular)
   Genes: MET2 [TBLA_0A05310]

17. S-methyl-5-thio-D-ribulose-1-phosphate hydro-lyase, EC 4.2.1.109
   H2O + 5-(methylsulfanyl)-2,3-dioxopentyl phosphate(2-) <=> S-methyl-5-thio-D-ribulose 1-phosphate(2-)  (intracellular)
   Genes: MDE1 [TBLA_0B07580]

18. 5-Methylthio-5-deoxy-D-ribose-1-phosphate ketol-isomerase, EC 5.3.1.23
   S-methyl-5-thio-alpha-D-ribose 1-phosphate(2-) <=> S-methyl-5-thio-D-ribulose 1-phosphate(2-)  (intracellular)
   Genes: MRI1 [TBLA_0E00550]

19. S-methyl-5'-thioadenosine:phosphate S-methyl-5-thio-alpha-D-ribosyl-transferase, EC 2.4.2.28
   adenine + S-methyl-5-thio-alpha-D-ribose 1-phosphate(2-) <=> 5'-S-methyl-5'-thioadenosine + phosphate  (intracellular)
   Genes: MEU1 [TBLA_0C06120]

20. 2-hydroxy-5-(methylthio)-3-oxopent-1-enyl phosphate phosphohydrolase, EC 3.1.3.77, 3.1.3.87
   H2O + 5-(methylsulfanyl)-2,3-dioxopentyl phosphate(2-) <=> H(+) + 1,2-dihydroxy-3-keto-5-methylthiopentene + phosphate  (intracellular)
   Genes: UTR4 [TBLA_0D03890]

21. 1,2-dihydroxy-5-(methylthio)pent-1-en-3-one:oxygen oxidoreductase (formate-forming), EC 1.13.11.54
   H(+) + 4-methylthio-2-oxobutanoate + formate <=> dioxygen + 1,2-dihydroxy-3-keto-5-methylthiopentene  (intracellular)
   Genes: ADI1 [TBLA_0A04840]

22. 1,2-dihydroxy-5-(methylthio)pent-1-en-3-one:oxygen oxidoreductase (formate- and CO-forming), EC 1.13.11.53
   H(+) + dioxygen + 1,2-dihydroxy-3-keto-5-methylthiopentene <=> H(+) + 3-(methylthio)propionate + carbon monoxide(1+) + formate  (intracellular)
   Genes: ADI1 [TBLA_0A04840]

23. O3-acetyl-L-serine:hydrogen-sulfide 2-amino-2-carboxyethyltransferase, EC 2.5.1.47, 2.5.1.49, 2.5.1.65, 4.2.99.8
   acetate + L-cysteine zwitterion <=> O-acetyl-L-serine zwitterion + hydrogen sulfide  (intracellular)
   Genes: MCY1 [TBLA_0E01230]

24. L-cysteate:2-oxoglutarate aminotransferase, EC 2.6.1.1
   2-oxoglutarate + L-cysteate(1-) <=> 3-sulfonatopyruvate(2-) + L-glutamate  (intracellular)
   Genes: AAT2 [TBLA_0B09330] or AAT1 [TBLA_0I01180]

25. 3-sulfino-L-alanine:2-oxoglutarate aminotransferase, EC 2.6.1.-, 2.6.1.1
   2-oxoglutarate + 3-sulfino-L-alanine <=> 3-sulfinyl-pyruvate + L-glutamate  (intracellular)
   Genes: AAT2 [TBLA_0B09330] or AAT1 [TBLA_0I01180]

26. L-Cysteine:2-oxoglutarate aminotransferase, EC 2.6.1.1, 2.6.1.3
   2-oxoglutarate + L-cysteine zwitterion <=> 3-mercaptopyruvate + L-glutamate  (intracellular)
   Genes: AAT2 [TBLA_0B09330] or AAT1 [TBLA_0I01180]

27. 3-Mercaptopyruvate:cyanide sulfurtransferase, EC 2.8.1.2
   pyruvate + trioxidosulfanidosulfate(1-) <=> 3-mercaptopyruvate + HSO(3)(-)  (intracellular)
   Genes: TUM1 [TBLA_0D01330]

28. L-cysteine:2-oxoglutarate aminotransferase, EC 2.6.1.1
   2-oxoglutarate + L-cysteine zwitterion <=> 3-mercaptopyruvate + glutamate(1-)  (intracellular)
   Genes: AAT2 [TBLA_0B09330] or AAT1 [TBLA_0I01180]

Genes: CYS4, HOM3, HOM2, HOM6, ADI1, MDE1, MRI1, MEU1, SPE3, SPE2, TBLA0A10200, MET6, TBLA0B03260, TBLA0B00450, SAH1, UTR4, MCY1, AAT2, AAT1, TUM1, MET2

Subsystem: Cysteine and methionine metabolism